Pathway: Metabolic pathways - Corynebacterium diphtheriae 241 (part 1 of 5)
KEGG pathway cdp01100
Organism: Corynebacterium diphtheriae 241 (Prokaryotes > Bacteria > Actinomycetota > Corynebacterium)
Genes are placed on KEGG's reference pathway by orthology. The organism may not use every step.
Class: Pathway map

[Fatty acid biosynthesis, elongation (module M00083, complete in this genome)]
Step 1: Acetyl-[acyl-carrier protein] + Malonyl-[acyl-carrier protein] <=> Acetoacetyl-[acp]. Acetyl-[acyl-carrier protein] + Malonyl-[acyl-carrier protein] <=> Acetoacetyl-[acp] + CO2 + Acyl-carrier protein (R04355, EC 2.3.1.-). Catalysed by fatty acid synthase, bacteria type: fas (CD241_1752).
Step 2: Acetoacetyl-[acp] <=> (3R)-3-Hydroxybutanoyl-[acyl-carrier protein]. (3R)-3-Hydroxybutanoyl-[acyl-carrier protein] + NADP+ <=> Acetoacetyl-[acp] + NADPH + H+ (R04533, EC 2.3.1.-). Catalysed by fatty acid synthase, bacteria type: fas.
Step 3: (3R)-3-Hydroxybutanoyl-[acyl-carrier protein] <=> But-2-enoyl-[acyl-carrier protein]. (3R)-3-Hydroxybutanoyl-[acyl-carrier protein] <=> But-2-enoyl-[acyl-carrier protein] + H2O (R04428, EC 2.3.1.-). Catalysed by fatty acid synthase, bacteria type: fas.
Step 4: But-2-enoyl-[acyl-carrier protein] <=> Butyryl-[acp]. Butyryl-[acp] + NAD+ <=> But-2-enoyl-[acyl-carrier protein] + NADH + H+ (R04429, EC 2.3.1.-). Catalysed by fatty acid synthase, bacteria type: fas.
Step 5: Butyryl-[acp] + Malonyl-[acyl-carrier protein] <=> 3-Oxohexanoyl-[acp]. Butyryl-[acp] + Malonyl-[acyl-carrier protein] <=> 3-Oxohexanoyl-[acp] + CO2 + Acyl-carrier protein (R04952, EC 2.3.1.-). Catalysed by fatty acid synthase, bacteria type: fas.
Step 6: 3-Oxohexanoyl-[acp] <=> (3R)-3-Hydroxyhexanoyl-[acyl-carrier protein]. (3R)-3-Hydroxyhexanoyl-[acyl-carrier protein] + NADP+ <=> 3-Oxohexanoyl-[acp] + NADPH + H+ (R04953, EC 2.3.1.-). Catalysed by fatty acid synthase, bacteria type: fas.
Step 7: (3R)-3-Hydroxyhexanoyl-[acyl-carrier protein] <=> trans-Hex-2-enoyl-[acp]. (3R)-3-Hydroxyhexanoyl-[acyl-carrier protein] <=> trans-Hex-2-enoyl-[acp] + H2O (R04954, EC 2.3.1.-). Catalysed by fatty acid synthase, bacteria type: fas.
Step 8: trans-Hex-2-enoyl-[acp] <=> Hexanoyl-[acp]. Hexanoyl-[acp] + NAD+ <=> trans-Hex-2-enoyl-[acp] + NADH + H+ (R04955, EC 2.3.1.-). Catalysed by fatty acid synthase, bacteria type: fas.
Step 9: Hexanoyl-[acp] + Malonyl-[acyl-carrier protein] <=> 3-Oxooctanoyl-[acp]. Hexanoyl-[acp] + Malonyl-[acyl-carrier protein] <=> 3-Oxooctanoyl-[acp] + CO2 + Acyl-carrier protein (R04957, EC 2.3.1.-). Catalysed by fatty acid synthase, bacteria type: fas.
Step 10: 3-Oxooctanoyl-[acp] <=> (3R)-3-Hydroxyoctanoyl-[acyl-carrier protein]. (3R)-3-Hydroxyoctanoyl-[acyl-carrier protein] + NADP+ <=> 3-Oxooctanoyl-[acp] + NADPH + H+ (R04536, EC 2.3.1.-). Catalysed by fatty acid synthase, bacteria type: fas.
Step 11: (3R)-3-Hydroxyoctanoyl-[acyl-carrier protein] <=> trans-Oct-2-enoyl-[acp]. (3R)-3-Hydroxyoctanoyl-[acyl-carrier protein] <=> trans-Oct-2-enoyl-[acp] + H2O (R04537, EC 2.3.1.-). Catalysed by fatty acid synthase, bacteria type: fas.
Step 12: trans-Oct-2-enoyl-[acp] <=> Octanoyl-[acp]. Octanoyl-[acp] + NAD+ <=> trans-Oct-2-enoyl-[acp] + NADH + H+ (R04958, EC 2.3.1.-). Catalysed by fatty acid synthase, bacteria type: fas.
Step 13: Octanoyl-[acp] + Malonyl-[acyl-carrier protein] <=> 3-Oxodecanoyl-[acp]. Octanoyl-[acp] + Malonyl-[acyl-carrier protein] <=> 3-Oxodecanoyl-[acp] + CO2 + Acyl-carrier protein (R04960, EC 2.3.1.-). Catalysed by fatty acid synthase, bacteria type: fas.
Step 14: 3-Oxodecanoyl-[acp] <=> (3R)-3-Hydroxydecanoyl-[acyl-carrier protein]. (3R)-3-Hydroxydecanoyl-[acyl-carrier protein] + NADP+ <=> 3-Oxodecanoyl-[acp] + NADPH (R04534, EC 2.3.1.-). Catalysed by fatty acid synthase, bacteria type: fas.
Step 15: (3R)-3-Hydroxydecanoyl-[acyl-carrier protein] <=> trans-Dec-2-enoyl-[acp]. (3R)-3-Hydroxydecanoyl-[acyl-carrier protein] <=> trans-Dec-2-enoyl-[acp] + H2O (R04535, EC 2.3.1.-). Catalysed by fatty acid synthase, bacteria type: fas.
Step 16: trans-Dec-2-enoyl-[acp] <=> Decanoyl-[acp]. Decanoyl-[acp] + NAD+ <=> trans-Dec-2-enoyl-[acp] + NADH + H+ (R04961, EC 2.3.1.-). Catalysed by fatty acid synthase, bacteria type: fas.
Step 17: Decanoyl-[acp] + Malonyl-[acyl-carrier protein] <=> 3-Oxododecanoyl-[acp]. Decanoyl-[acp] + Malonyl-[acyl-carrier protein] <=> 3-Oxododecanoyl-[acp] + CO2 + Acyl-carrier protein (R04963, EC 2.3.1.-). Catalysed by fatty acid synthase, bacteria type: fas.
Step 18: 3-Oxododecanoyl-[acp] <=> (3R)-3-Hydroxydodecanoyl-[acyl-carrier protein]. (3R)-3-Hydroxydodecanoyl-[acyl-carrier protein] + NADP+ <=> 3-Oxododecanoyl-[acp] + NADPH + H+ (R04964, EC 2.3.1.-). Catalysed by fatty acid synthase, bacteria type: fas.
Step 19: (3R)-3-Hydroxydodecanoyl-[acyl-carrier protein] <=> trans-Dodec-2-enoyl-[acp]. (3R)-3-Hydroxydodecanoyl-[acyl-carrier protein] <=> trans-Dodec-2-enoyl-[acp] + H2O (R04965, EC 2.3.1.-). Catalysed by fatty acid synthase, bacteria type: fas.
Step 20: trans-Dodec-2-enoyl-[acp] <=> Dodecanoyl-[acyl-carrier protein]. Dodecanoyl-[acyl-carrier protein] + NAD+ <=> trans-Dodec-2-enoyl-[acp] + NADH + H+ (R04724, EC 2.3.1.-). Catalysed by fatty acid synthase, bacteria type: fas.
Step 21: Dodecanoyl-[acyl-carrier protein] + Malonyl-[acyl-carrier protein] <=> 3-Oxotetradecanoyl-[acp]. Dodecanoyl-[acyl-carrier protein] + Malonyl-[acyl-carrier protein] <=> 3-Oxotetradecanoyl-[acp] + CO2 + Acyl-carrier protein (R04726, EC 2.3.1.-). Catalysed by fatty acid synthase, bacteria type: fas.
Step 22: 3-Oxotetradecanoyl-[acp] <=> (3R)-3-Hydroxytetradecanoyl-[acyl-carrier protein]. (3R)-3-Hydroxytetradecanoyl-[acyl-carrier protein] + NADP+ <=> 3-Oxotetradecanoyl-[acp] + NADPH + H+ (R04566, EC 2.3.1.-). Catalysed by fatty acid synthase, bacteria type: fas.
Step 23: (3R)-3-Hydroxytetradecanoyl-[acyl-carrier protein] <=> trans-Tetradec-2-enoyl-[acp]. (3R)-3-Hydroxytetradecanoyl-[acyl-carrier protein] <=> trans-Tetradec-2-enoyl-[acp] + H2O (R04568, EC 2.3.1.-). Catalysed by fatty acid synthase, bacteria type: fas.
Step 24: trans-Tetradec-2-enoyl-[acp] <=> Tetradecanoyl-[acp]. Tetradecanoyl-[acp] + NAD+ <=> trans-Tetradec-2-enoyl-[acp] + NADH + H+ (R04966, EC 2.3.1.-). Catalysed by fatty acid synthase, bacteria type: fas.
Step 25: Tetradecanoyl-[acp] + Malonyl-[acyl-carrier protein] <=> 3-Oxohexadecanoyl-[acp]. Tetradecanoyl-[acp] + Malonyl-[acyl-carrier protein] <=> 3-Oxohexadecanoyl-[acp] + CO2 + Acyl-carrier protein (R04968, EC 2.3.1.-). Catalysed by fatty acid synthase, bacteria type: fas.
Step 26: 3-Oxohexadecanoyl-[acp] <=> (3R)-3-Hydroxypalmitoyl-[acyl-carrier protein]. (3R)-3-Hydroxypalmitoyl-[acyl-carrier protein] + NADP+ <=> 3-Oxohexadecanoyl-[acp] + NADPH + H+ (R04543, EC 2.3.1.-). Catalysed by fatty acid synthase, bacteria type: fas.
Step 27: (3R)-3-Hydroxypalmitoyl-[acyl-carrier protein] <=> trans-Hexadec-2-enoyl-[acp]. (3R)-3-Hydroxypalmitoyl-[acyl-carrier protein] <=> trans-Hexadec-2-enoyl-[acp] + H2O (R04544, EC 2.3.1.-). Catalysed by fatty acid synthase, bacteria type: fas.
Step 28: trans-Hexadec-2-enoyl-[acp] <=> Hexadecanoyl-[acp]. Hexadecanoyl-[acp] + NAD+ <=> trans-Hexadec-2-enoyl-[acp] + NADH + H+ (R04969, EC 2.3.1.-). Catalysed by fatty acid synthase, bacteria type: fas.

[Citrate cycle (TCA cycle, Krebs cycle) (module M00009, complete in this genome)]
Step 1: Acetyl-CoA + Oxaloacetate <=> Citrate. Citrate + CoA <=> Acetyl-CoA + H2O + Oxaloacetate (R00351, EC 2.3.3.1). Catalysed by citrate synthase: gltA (CD241_0712).
Step 2: Citrate <=> Isocitrate. Citrate <=> cis-Aconitate + H2O (R01325, EC 4.2.1.3). Catalysed by aconitate hydratase: acn (CD241_1214). Then: Isocitrate <=> cis-Aconitate + H2O (R01900, EC 4.2.1.3). Catalysed by aconitate hydratase: acn. Alternatively: Citrate <=> Isocitrate (R01324, EC 4.2.1.3). Catalysed by aconitate hydratase: acn.
Step 3: Isocitrate <=> 2-Oxoglutarate. Isocitrate + NADP+ <=> Oxalosuccinate + NADPH + H+ (R01899, EC 1.1.1.42). Catalysed by isocitrate dehydrogenase: icd (CD241_0570). Then: Oxalosuccinate <=> 2-Oxoglutarate + CO2 (R00268, EC 1.1.1.42). Catalysed by isocitrate dehydrogenase: icd. Alternatively: Isocitrate + NADP+ <=> 2-Oxoglutarate + CO2 + NADPH + H+ (R00267, EC 1.1.1.42). Catalysed by isocitrate dehydrogenase: icd.
Step 4: 2-Oxoglutarate + Enzyme N6-(lipoyl)lysine => [Dihydrolipoyllysine-residue succinyltransferase] S-succinyldihydrolipoyllysine. 2-Oxoglutarate + Thiamin diphosphate <=> 3-Carboxy-1-hydroxypropyl-ThPP + CO2 (R00621, EC 1.2.4.2). Catalysed by multifunctional 2-oxoglutarate metabolism enzyme: sucA (CD241_0910). Then: 3-Carboxy-1-hydroxypropyl-ThPP + Enzyme N6-(lipoyl)lysine <=> [Dihydrolipoyllysine-residue succinyltransferase] S-succinyldihydrolipoyllysine + Thiamin diphosphate (R03316, EC 1.2.4.2). Catalysed by multifunctional 2-oxoglutarate metabolism enzyme: sucA. Alternatively: 2-Oxoglutarate + Enzyme N6-(lipoyl)lysine <=> [Dihydrolipoyllysine-residue succinyltransferase] S-succinyldihydrolipoyllysine + CO2 (R01700, EC 1.2.4.2). Catalysed by multifunctional 2-oxoglutarate metabolism enzyme: sucA.
Step 5: [Dihydrolipoyllysine-residue succinyltransferase] S-succinyldihydrolipoyllysine => Succinyl-CoA + Enzyme N6-(dihydrolipoyl)lysine. Succinyl-CoA + Enzyme N6-(dihydrolipoyl)lysine <=> CoA + [Dihydrolipoyllysine-residue succinyltransferase] S-succinyldihydrolipoyllysine (R02570, EC 2.3.1.61). Catalysed by multifunctional 2-oxoglutarate metabolism enzyme: sucA.
Step 6: Enzyme N6-(dihydrolipoyl)lysine <=> Enzyme N6-(lipoyl)lysine. Enzyme N6-(dihydrolipoyl)lysine + NAD+ <=> Enzyme N6-(lipoyl)lysine + NADH + H+ (R07618, EC 1.8.1.4). Catalysed by dihydrolipoyl dehydrogenase: lpd (CD241_0307).
Step 7: Succinyl-CoA <=> Succinate. Succinyl-CoA + Acetate <=> Acetyl-CoA + Succinate (R10343, EC 2.8.3.18). Catalysed by succinyl-CoA:acetate CoA-transferase: cat1 (CD241_1814).
Step 8: Succinate <=> Fumarate. Quinone + Succinate <=> Hydroquinone + Fumarate (R02164, EC 1.3.5.1). Catalysed by succinate dehydrogenase flavoprotein subunit: sdhA (CD241_0310); succinate dehydrogenase iron-sulfur subunit: sdhC (CD241_0311); succinate dehydrogenase cytochrome b subunit: sdhB (CD241_0309).
Step 9: Fumarate <=> (S)-Malate. (S)-Malate <=> Fumarate + H2O (R01082, EC 4.2.1.2). Catalysed by fumarate hydratase, class II: fum (CD241_0844).
Step 10: (S)-Malate <=> Oxaloacetate. (S)-Malate + NAD+ <=> Oxaloacetate + NADH + H+ (R00342, EC 1.1.1.37). Catalysed by malate dehydrogenase: mdh (CD241_1719). Alternatively: (S)-Malate + Quinone <=> Oxaloacetate + Hydroquinone (R00361, EC 1.1.5.4). Catalysed by malate dehydrogenase (quinone): mqo (CD241_1437).

[De novo purine biosynthesis, PRPP + glutamine => IMP (module M00048, complete in this genome)]
Step 1: 5-Phospho-alpha-D-ribose 1-diphosphate + L-Glutamine <=> 5-Phosphoribosylamine. 5-Phosphoribosylamine + Diphosphate + L-Glutamate <=> L-Glutamine + 5-Phospho-alpha-D-ribose 1-diphosphate + H2O (R01072, EC 2.4.2.14). Catalysed by amidophosphoribosyltransferase: purF (CD241_1830).
Step 2: 5-Phosphoribosylamine <=> 5'-Phosphoribosylglycinamide. ATP + 5-Phosphoribosylamine + Glycine <=> ADP + Orthophosphate + 5'-Phosphoribosylglycinamide (R04144, EC 6.3.4.13). Catalysed by phosphoribosylamine---glycine ligase: purD (CD241_1845).
Step 3: 5'-Phosphoribosylglycinamide <=> 5'-Phosphoribosyl-N-formylglycinamide. 10-Formyltetrahydrofolate + 5'-Phosphoribosylglycinamide <=> Tetrahydrofolate + 5'-Phosphoribosyl-N-formylglycinamide (R04325, EC 2.1.2.2). Catalysed by phosphoribosylglycinamide formyltransferase 1: purN (CD241_0752). Alternatively: Formate + ATP + 5'-Phosphoribosylglycinamide <=> ADP + Orthophosphate + 5'-Phosphoribosyl-N-formylglycinamide (R06974, EC 6.3.1.21). Catalysed by phosphoribosylglycinamide formyltransferase 2: purT (CD241_1953).
Step 4: 5'-Phosphoribosyl-N-formylglycinamide <=> 2-(Formamido)-N1-(5'-phosphoribosyl)acetamidine. ATP + 5'-Phosphoribosyl-N-formylglycinamide + L-Glutamine + H2O <=> ADP + Orthophosphate + 2-(Formamido)-N1-(5'-phosphoribosyl)acetamidine + L-Glutamate (R04463, EC 6.3.5.3). Catalysed by phosphoribosylformylglycinamidine synthase: purL (CD241_2021).
Step 5: 2-(Formamido)-N1-(5'-phosphoribosyl)acetamidine <=> Aminoimidazole ribotide. ATP + 2-(Formamido)-N1-(5'-phosphoribosyl)acetamidine <=> ADP + Orthophosphate + Aminoimidazole ribotide (R04208, EC 6.3.3.1). Catalysed by phosphoribosylformylglycinamidine cyclo-ligase: purM (CD241_1829).
Step 6: Aminoimidazole ribotide <=> 5-Carboxyamino-1-(5-phospho-D-ribosyl)imidazole. ATP + Aminoimidazole ribotide + HCO3- <=> ADP + Orthophosphate + 5-Carboxyamino-1-(5-phospho-D-ribosyl)imidazole (R07404, EC 6.3.4.18). Catalysed by 5-(carboxyamino)imidazole ribonucleotide synthase: purK (CD241_0603).
Step 7: 5-Carboxyamino-1-(5-phospho-D-ribosyl)imidazole <=> 1-(5-Phospho-D-ribosyl)-5-amino-4-imidazolecarboxylate (R07405, EC 5.4.99.18). Catalysed by 5-(carboxyamino)imidazole ribonucleotide mutase: purE (CD241_0604).
Step 8: 1-(5-Phospho-D-ribosyl)-5-amino-4-imidazolecarboxylate <=> 1-(5'-Phosphoribosyl)-5-amino-4-(N-succinocarboxamide)-imidazole. ATP + 1-(5-Phospho-D-ribosyl)-5-amino-4-imidazolecarboxylate + L-Aspartate <=> ADP + Orthophosphate + 1-(5'-Phosphoribosyl)-5-amino-4-(N-succinocarboxamide)-imidazole (R04591, EC 6.3.2.6). Catalysed by phosphoribosylaminoimidazole-succinocarboxamide synthase: purC (CD241_1839).
Step 9: 1-(5'-Phosphoribosyl)-5-amino-4-(N-succinocarboxamide)-imidazole <=> 1-(5'-Phosphoribosyl)-5-amino-4-imidazolecarboxamide. 1-(5'-Phosphoribosyl)-5-amino-4-(N-succinocarboxamide)-imidazole <=> Fumarate + 1-(5'-Phosphoribosyl)-5-amino-4-imidazolecarboxamide (R04559, EC 4.3.2.2). Catalysed by adenylosuccinate lyase: purB (CD241_1840).
Step 10: 1-(5'-Phosphoribosyl)-5-amino-4-imidazolecarboxamide <=> 1-(5'-Phosphoribosyl)-5-formamido-4-imidazolecarboxamide. 10-Formyltetrahydrofolate + 1-(5'-Phosphoribosyl)-5-amino-4-imidazolecarboxamide <=> Tetrahydrofolate + 1-(5'-Phosphoribosyl)-5-formamido-4-imidazolecarboxamide (R04560, EC 2.1.2.3). Catalysed by phosphoribosylaminoimidazolecarboxamide formyltransferase / IMP cyclohydrolase: purH (CD241_0753).
Step 11: 1-(5'-Phosphoribosyl)-5-formamido-4-imidazolecarboxamide <=> IMP. IMP + H2O <=> 1-(5'-Phosphoribosyl)-5-formamido-4-imidazolecarboxamide (R01127, EC 3.5.4.10). Catalysed by phosphoribosylaminoimidazolecarboxamide formyltransferase / IMP cyclohydrolase: purH.

[Pentose phosphate pathway (Pentose phosphate cycle) (module M00004, complete in this genome)]
Step 1: beta-D-Glucose 6-phosphate <=> D-Glucono-1,5-lactone 6-phosphate. beta-D-Glucose 6-phosphate + NADP+ <=> D-Glucono-1,5-lactone 6-phosphate + NADPH + H+ (R02736, EC 1.1.1.363, 1.1.1.49). Catalysed by glucose-6-phosphate 1-dehydrogenase: zwf (CD241_1234). Alternatively: beta-D-Glucose 6-phosphate + NAD+ <=> D-Glucono-1,5-lactone 6-phosphate + NADH + H+ (R10907, EC 1.1.1.363). Catalysed by glucose-6-phosphate 1-dehydrogenase: zwf.
Step 2: D-Glucono-1,5-lactone 6-phosphate <=> 6-Phospho-D-gluconate. D-Glucono-1,5-lactone 6-phosphate + H2O <=> 6-Phospho-D-gluconate (R02035, EC 3.1.1.31). Catalysed by 6-phosphogluconolactonase: pgl (CD241_1236).
Step 3: 6-Phospho-D-gluconate <=> D-Ribulose 5-phosphate. 6-Phospho-D-gluconate + NADP+ <=> D-Ribulose 5-phosphate + CO2 + NADPH + H+ (R01528, EC 1.1.1.44). Catalysed by 6-phosphogluconate dehydrogenase: gnd (CD241_1143). Alternatively: 6-Phospho-D-gluconate + NAD+ <=> D-Ribulose 5-phosphate + CO2 + NADH + H+ (R10221, EC 1.1.1.343). Catalysed by 6-phosphogluconate dehydrogenase: gnd.
Step 4: D-Ribulose 5-phosphate <=> D-Xylulose 5-phosphate (R01529, EC 5.1.3.1). Catalysed by ribulose-phosphate 3-epimerase: rpe (CD241_1250).
Step 5: From the product of step 3: D-Ribulose 5-phosphate <=> D-Ribose 5-phosphate. D-Ribose 5-phosphate <=> D-Ribulose 5-phosphate (R01056, EC 5.3.1.6). Catalysed by ribose 5-phosphate isomerase B: rpi (CD241_1728).
Step 6: D-Ribose 5-phosphate + D-Xylulose 5-phosphate <=> Sedoheptulose 7-phosphate + D-Glyceraldehyde 3-phosphate. Sedoheptulose 7-phosphate + D-Glyceraldehyde 3-phosphate <=> D-Ribose 5-phosphate + D-Xylulose 5-phosphate (R01641, EC 2.2.1.1). Catalysed by transketolase: tkt (CD241_1232).
Step 7: Sedoheptulose 7-phosphate + D-Glyceraldehyde 3-phosphate <=> D-Erythrose 4-phosphate + D-Fructose 6-phosphate (R08575, EC 2.2.1.2). Catalysed by transaldolase: tal (CD241_1233).
Step 8: D-Erythrose 4-phosphate + D-Xylulose 5-phosphate <=> D-Fructose 6-phosphate + D-Glyceraldehyde 3-phosphate. D-Fructose 6-phosphate + D-Glyceraldehyde 3-phosphate <=> D-Erythrose 4-phosphate + D-Xylulose 5-phosphate (R01067, EC 2.2.1.1). Catalysed by transketolase: tkt.
Step 9: D-Fructose 6-phosphate <=> alpha-D-Glucose 6-phosphate. alpha-D-Glucose 6-phosphate <=> D-Fructose 6-phosphate (R13199, EC 5.3.1.9). Catalysed by glucose-6-phosphate isomerase: pgi (CD241_0746).
Step 10: alpha-D-Glucose 6-phosphate <=> beta-D-Glucose 6-phosphate (R02739, EC 5.1.3.15, 5.3.1.9). Catalysed by glucose-6-phosphate 1-epimerase: CD241_2225; glucose-6-phosphate isomerase: pgi.

[Valine/isoleucine biosynthesis, pyruvate => valine / 2-oxobutanoate => isoleucine (module M00019, complete in this genome)]
Step 1: Pyruvate <=> (S)-2-Acetolactate. (S)-2-Acetolactate + CO2 <=> 2 Pyruvate (R00226, EC 2.2.1.6). Catalysed by acetolactate synthase I/II/III large subunit: ilvB (CD241_1008); acetolactate synthase I/III small subunit: ilvN (CD241_1009).
Step 2: (S)-2-Acetolactate <=> 3-Hydroxy-3-methyl-2-oxobutanoic acid (R05071, EC 1.1.1.86). Catalysed by ketol-acid reductoisomerase: ilvC (CD241_1010).
Step 3: 3-Hydroxy-3-methyl-2-oxobutanoic acid => (R)-2,3-Dihydroxy-3-methylbutanoate. (R)-2,3-Dihydroxy-3-methylbutanoate + NADP+ <=> 3-Hydroxy-3-methyl-2-oxobutanoic acid + NADPH + H+ (R04440, EC 1.1.1.86). Catalysed by ketol-acid reductoisomerase: ilvC.
Alternative to steps 2-3: (S)-2-Acetolactate => (R)-2,3-Dihydroxy-3-methylbutanoate. (R)-2,3-Dihydroxy-3-methylbutanoate + NADP+ <=> (S)-2-Acetolactate + NADPH + H+ (R04439, EC 1.1.1.86). Catalysed by ketol-acid reductoisomerase: ilvC.
Step 4: (R)-2,3-Dihydroxy-3-methylbutanoate <=> 3-Methyl-2-oxobutanoic acid. (R)-2,3-Dihydroxy-3-methylbutanoate <=> 3-Methyl-2-oxobutanoic acid + H2O (R04441, EC 4.2.1.9). Catalysed by dihydroxy-acid dehydratase: ilvD (CD241_1006).
Step 5: 3-Methyl-2-oxobutanoic acid <=> L-Valine. L-Valine + 2-Oxoglutarate <=> 3-Methyl-2-oxobutanoic acid + L-Glutamate (R01214, EC 2.6.1.42). Catalysed by branched-chain amino acid aminotransferase: ilvE (CD241_1571).
Step 6: New starting compound: 2-Oxobutanoate <=> (S)-2-Aceto-2-hydroxybutanoate. Pyruvate + 2-Oxobutanoate <=> (S)-2-Aceto-2-hydroxybutanoate + CO2 (R08648, EC 2.2.1.6). Catalysed by acetolactate synthase I/II/III large subunit: ilvB; acetolactate synthase I/III small subunit: ilvN.
Step 7: (S)-2-Aceto-2-hydroxybutanoate <=> (R)-3-Hydroxy-3-methyl-2-oxopentanoate (R05069, EC 1.1.1.86). Catalysed by ketol-acid reductoisomerase: ilvC.
Step 8: (R)-3-Hydroxy-3-methyl-2-oxopentanoate => (R)-2,3-Dihydroxy-3-methylpentanoate. (R)-2,3-Dihydroxy-3-methylpentanoate + NADP+ <=> (R)-3-Hydroxy-3-methyl-2-oxopentanoate + NADPH + H+ (R05068, EC 1.1.1.86). Catalysed by ketol-acid reductoisomerase: ilvC.
Step 9: (R)-2,3-Dihydroxy-3-methylpentanoate <=> (S)-3-Methyl-2-oxopentanoic acid. (R)-2,3-Dihydroxy-3-methylpentanoate <=> (S)-3-Methyl-2-oxopentanoic acid + H2O (R05070, EC 4.2.1.9). Catalysed by dihydroxy-acid dehydratase: ilvD.
Step 10: (S)-3-Methyl-2-oxopentanoic acid <=> L-Isoleucine. L-Isoleucine + 2-Oxoglutarate <=> (S)-3-Methyl-2-oxopentanoic acid + L-Glutamate (R02199, EC 2.6.1.42). Catalysed by branched-chain amino acid aminotransferase: ilvE.

[Glycolysis (Embden-Meyerhof pathway), glucose => pyruvate (module M00001, complete in this genome)]
Step 1: alpha-D-Glucose <=> alpha-D-Glucose 6-phosphate. ATP + alpha-D-Glucose <=> ADP + alpha-D-Glucose 6-phosphate (R01786, EC 2.7.1.2). Catalysed by glucokinase: CD241_0455, glk (CD241_1555). Alternatively: Polyphosphate + alpha-D-Glucose <=> Polyphosphate + alpha-D-Glucose 6-phosphate (R02189, EC 2.7.1.63). Catalysed by polyphosphate glucokinase: ppgK (CD241_1349).
Step 2: alpha-D-Glucose 6-phosphate <=> D-Fructose 6-phosphate. Reaction R13199 (pgi), as in step 9 of module M00004.
Step 3: D-Fructose 6-phosphate <=> D-Fructose 1,6-bisphosphate. ATP + D-Fructose 6-phosphate <=> ADP + D-Fructose 1,6-bisphosphate (R00756, EC 2.7.1.11). Catalysed by ATP-dependent phosphofructokinase / diphosphate-dependent phosphofructokinase: pfkA (CD241_0998).
Step 4: D-Fructose 1,6-bisphosphate <=> Glycerone phosphate + D-Glyceraldehyde 3-phosphate (R01068, EC 4.1.2.13). Catalysed by fructose-bisphosphate aldolase, class II: fda (CD241_1985).
Step 5: Glycerone phosphate <=> D-Glyceraldehyde 3-phosphate. D-Glyceraldehyde 3-phosphate <=> Glycerone phosphate (R01015, EC 5.3.1.1). Catalysed by triosephosphate isomerase (TIM): tpi (CD241_1238).
Step 6: D-Glyceraldehyde 3-phosphate <=> 3-Phospho-D-glyceroyl phosphate. D-Glyceraldehyde 3-phosphate + Orthophosphate + NAD+ <=> 3-Phospho-D-glyceroyl phosphate + NADH + H+ (R01061, EC 1.2.1.12). Catalysed by glyceraldehyde 3-phosphate dehydrogenase (phosphorylating): gapB (CD241_0801), gapA (CD241_1240).
Step 7: 3-Phospho-D-glyceroyl phosphate <=> 3-Phospho-D-glycerate. ATP + 3-Phospho-D-glycerate <=> ADP + 3-Phospho-D-glyceroyl phosphate (R01512, EC 2.7.2.3). Catalysed by phosphoglycerate kinase: pgk (CD241_1239).
Step 8: 3-Phospho-D-glycerate <=> 2-Phospho-D-glycerate. 2-Phospho-D-glycerate <=> 3-Phospho-D-glycerate (R01518, EC 5.4.2.11). Catalysed by 2,3-bisphosphoglycerate-dependent phosphoglycerate mutase: gpmA (CD241_0327).
Step 9: 2-Phospho-D-glycerate <=> Phosphoenolpyruvate. 2-Phospho-D-glycerate <=> Phosphoenolpyruvate + H2O (R00658, EC 4.2.1.11). Catalysed by enolase 1/2/3: eno (CD241_0824).
Step 10: Phosphoenolpyruvate <=> Pyruvate. ATP + Pyruvate <=> ADP + Phosphoenolpyruvate (R00200, EC 2.7.1.40). Catalysed by pyruvate kinase: pyk (CD241_1491).

[Histidine biosynthesis, PRPP => histidine (module M00026, complete in this genome)]
Step 1: 5-Phospho-alpha-D-ribose 1-diphosphate <=> 1-(5-Phospho-D-ribosyl)-ATP. 1-(5-Phospho-D-ribosyl)-ATP + Diphosphate <=> ATP + 5-Phospho-alpha-D-ribose 1-diphosphate (R01071, EC 2.4.2.17). Catalysed by ATP phosphoribosyltransferase: hisG (CD241_1186).
Step 2: 1-(5-Phospho-D-ribosyl)-ATP <=> Phosphoribosyl-AMP. 1-(5-Phospho-D-ribosyl)-ATP + H2O <=> Phosphoribosyl-AMP + Diphosphate (R04035, EC 3.6.1.31). Catalysed by phosphoribosyl-ATP pyrophosphohydrolase: hisE (CD241_1187).
Step 3: Phosphoribosyl-AMP <=> 5-(5-Phospho-D-ribosylaminoformimino)-1-(5-phosphoribosyl)-imidazole-4-carboxamide. Phosphoribosyl-AMP + H2O <=> 5-(5-Phospho-D-ribosylaminoformimino)-1-(5-phosphoribosyl)-imidazole-4-carboxamide (R04037, EC 3.5.4.19). Catalysed by phosphoribosyl-AMP cyclohydrolase: hisI (CD241_1495).
Step 4: 5-(5-Phospho-D-ribosylaminoformimino)-1-(5-phosphoribosyl)-imidazole-4-carboxamide <=> N-(5'-Phospho-D-1'-ribulosylformimino)-5-amino-1-(5''-phospho-D-ribosyl)-4-imidazolecarboxamide (R04640, EC 5.3.1.16). Catalysed by phosphoribosyl isomerase A: hisA (CD241_1498).
Step 5: N-(5'-Phospho-D-1'-ribulosylformimino)-5-amino-1-(5''-phospho-D-ribosyl)-4-imidazolecarboxamide <=> D-erythro-1-(Imidazol-4-yl)glycerol 3-phosphate. N-(5'-Phospho-D-1'-ribulosylformimino)-5-amino-1-(5''-phospho-D-ribosyl)-4-imidazolecarboxamide + L-Glutamine <=> D-erythro-1-(Imidazol-4-yl)glycerol 3-phosphate + 1-(5'-Phosphoribosyl)-5-amino-4-imidazolecarboxamide + L-Glutamate (R04558, EC 4.3.2.10). Catalysed by imidazole glycerol-phosphate synthase subunit HisF: hisF (CD241_1496); imidazole glycerol-phosphate synthase subunit HisH: hisH (CD241_1499).
Step 6: D-erythro-1-(Imidazol-4-yl)glycerol 3-phosphate <=> 3-(Imidazol-4-yl)-2-oxopropyl phosphate. D-erythro-1-(Imidazol-4-yl)glycerol 3-phosphate <=> 3-(Imidazol-4-yl)-2-oxopropyl phosphate + H2O (R03457, EC 4.2.1.19). Catalysed by imidazoleglycerol-phosphate dehydratase: hisB (CD241_1502).
Step 7: 3-(Imidazol-4-yl)-2-oxopropyl phosphate <=> L-Histidinol phosphate. L-Histidinol phosphate + 2-Oxoglutarate <=> 3-(Imidazol-4-yl)-2-oxopropyl phosphate + L-Glutamate (R03243, EC 2.6.1.9). Catalysed by histidinol-phosphate aminotransferase: CD241_0176, hisC (CD241_1503), CD241_1614.
Step 8: L-Histidinol phosphate <=> L-Histidinol. L-Histidinol phosphate + H2O <=> L-Histidinol + Orthophosphate (R03013, EC 3.1.3.15). Catalysed by histidinol-phosphatase: hisN (CD241_0679).
Step 9: L-Histidinol <=> L-Histidinal. L-Histidinol + NAD+ <=> L-Histidinal + NADH + H+ (R03012, EC 1.1.1.23). Catalysed by histidinol dehydrogenase: hisD (CD241_1504).
Step 10: L-Histidinal <=> L-Histidine. L-Histidinal + H2O + NAD+ <=> L-Histidine + NADH + H+ (R01163, EC 1.1.1.23). Catalysed by histidinol dehydrogenase: hisD.

[Lysine biosynthesis, succinyl-DAP pathway, aspartate => lysine (module M00016, complete in this genome)]
Step 1: L-Aspartate <=> 4-Phospho-L-aspartate. ATP + L-Aspartate <=> ADP + 4-Phospho-L-aspartate (R00480, EC 2.7.2.4). Catalysed by aspartate kinase: lysC (CD241_0230).
Step 2: 4-Phospho-L-aspartate <=> L-Aspartate 4-semialdehyde. L-Aspartate 4-semialdehyde + Orthophosphate + NADP+ <=> 4-Phospho-L-aspartate + NADPH + H+ (R02291, EC 1.2.1.11). Catalysed by aspartate-semialdehyde dehydrogenase: CD241_0232.
Step 3: L-Aspartate 4-semialdehyde <=> (2S,4S)-4-Hydroxy-2,3,4,5-tetrahydrodipicolinate. L-Aspartate 4-semialdehyde + Pyruvate <=> (2S,4S)-4-Hydroxy-2,3,4,5-tetrahydrodipicolinate + H2O (R10147, EC 4.3.3.7). Catalysed by 4-hydroxy-tetrahydrodipicolinate synthase: CD241_0449, dapA1 (CD241_1410).
Step 4: (2S,4S)-4-Hydroxy-2,3,4,5-tetrahydrodipicolinate <=> 2,3,4,5-Tetrahydrodipicolinate. 2,3,4,5-Tetrahydrodipicolinate + NAD+ + H2O <=> (2S,4S)-4-Hydroxy-2,3,4,5-tetrahydrodipicolinate + NADH + H+ (R04198, EC 1.17.1.8). Catalysed by 4-hydroxy-tetrahydrodipicolinate reductase: dapB (CD241_1412). Alternatively: 2,3,4,5-Tetrahydrodipicolinate + NADP+ + H2O <=> (2S,4S)-4-Hydroxy-2,3,4,5-tetrahydrodipicolinate + NADPH + H+ (R04199, EC 1.17.1.8). Catalysed by 4-hydroxy-tetrahydrodipicolinate reductase: dapB.
Step 5: 2,3,4,5-Tetrahydrodipicolinate <=> N-Succinyl-2-L-amino-6-oxoheptanedioate. Succinyl-CoA + 2,3,4,5-Tetrahydrodipicolinate + H2O <=> CoA + N-Succinyl-2-L-amino-6-oxoheptanedioate (R04365, EC 2.3.1.117). Catalysed by 2,3,4,5-tetrahydropyridine-2,6-dicarboxylate N-succinyltransferase: dapD (CD241_0887), CD241_0889.
Step 6: N-Succinyl-2-L-amino-6-oxoheptanedioate <=> N-Succinyl-LL-2,6-diaminoheptanedioate. N-Succinyl-LL-2,6-diaminoheptanedioate + 2-Oxoglutarate <=> N-Succinyl-2-L-amino-6-oxoheptanedioate + L-Glutamate (R04475, EC 2.6.1.17). Catalysed by acetylornithine/N-succinyldiaminopimelate aminotransferase: argD (CD241_1101).
Step 7: N-Succinyl-LL-2,6-diaminoheptanedioate <=> LL-2,6-Diaminoheptanedioate. N-Succinyl-LL-2,6-diaminoheptanedioate + H2O <=> Succinate + LL-2,6-Diaminoheptanedioate (R02734, EC 3.5.1.18). Catalysed by succinyl-diaminopimelate desuccinylase: dapE (CD241_0890).
Step 8: LL-2,6-Diaminoheptanedioate <=> meso-2,6-Diaminoheptanedioate (R02735, EC 5.1.1.7). Catalysed by diaminopimelate epimerase: dapF (CD241_1388).
Step 9: meso-2,6-Diaminoheptanedioate <=> L-Lysine. meso-2,6-Diaminoheptanedioate <=> L-Lysine + CO2 (R00451, EC 4.1.1.20). Catalysed by diaminopimelate decarboxylase: lysA (CD241_0944).

[Cobalamin biosynthesis, cobyrinate a,c-diamide => cobalamin (module M00122, complete in this genome)]
Step 1: Cob(II)yrinate a,c diamide <=> Adenosyl cobyrinate a,c diamide. 2 ATP + 2 Cob(II)yrinate a,c diamide + [Reduced NADPH---hemoprotein reductase] <=> 2 Triphosphate + 2 Adenosyl cobyrinate a,c diamide + [Oxidized NADPH---hemoprotein reductase] (R12184, EC 2.5.1.17). Catalysed by cob(I)alamin adenosyltransferase: CD241_1796; cob(I)alamin adenosyltransferase: CD241_1434.
Step 2: Adenosyl cobyrinate a,c diamide <=> Adenosyl cobyrinate hexaamide. Adenosyl cobyrinate a,c diamide + 4 L-Glutamine + 4 ATP + 4 H2O <=> Adenosyl cobyrinate hexaamide + 4 L-Glutamate + 4 Orthophosphate + 4 ADP (R05225, EC 6.3.5.10). Catalysed by adenosylcobyric acid synthase: cobQ (CD241_1440).
Step 3: Adenosyl cobyrinate hexaamide <=> Adenosyl cobinamide. ATP + Adenosyl cobyrinate hexaamide + (R)-1-Aminopropan-2-ol <=> ADP + Orthophosphate + Adenosyl cobinamide (R07302, EC 6.3.1.10). Catalysed by adenosylcobinamide-phosphate synthase: CD241_1618.
Step 4: Adenosyl cobinamide <=> Adenosyl cobinamide phosphate. Adenosyl cobinamide + ATP <=> Adenosyl cobinamide phosphate + ADP (R05221, EC 2.7.1.156). Catalysed by adenosylcobinamide kinase / adenosylcobinamide-phosphate guanylyltransferase: cobU (CD241_1568). Alternatively: Adenosyl cobinamide + GTP <=> Adenosyl cobinamide phosphate + GDP (R06558, EC 2.7.1.156). Catalysed by adenosylcobinamide kinase / adenosylcobinamide-phosphate guanylyltransferase: cobU.
Alternative to steps 3-4: Adenosyl cobyrinate hexaamide <=> Adenosyl cobinamide phosphate. Adenosyl cobyrinate hexaamide + D-1-Aminopropan-2-ol O-phosphate + ATP <=> Adenosyl cobinamide phosphate + ADP + Orthophosphate (R06529, EC 6.3.1.10). Catalysed by adenosylcobinamide-phosphate synthase: CD241_1618.
Step 5: Adenosyl cobinamide phosphate <=> Adenosine-GDP-cobinamide. Adenosyl cobinamide phosphate + GTP <=> Adenosine-GDP-cobinamide + Diphosphate (R05222, EC 2.7.7.62). Catalysed by adenosylcobinamide kinase / adenosylcobinamide-phosphate guanylyltransferase: cobU.
Step 6: New starting compound: Dimethylbenzimidazole <=> N1-(5-Phospho-alpha-D-ribosyl)-5,6-dimethylbenzimidazole. Nicotinate D-ribonucleotide + Dimethylbenzimidazole <=> Nicotinate + N1-(5-Phospho-alpha-D-ribosyl)-5,6-dimethylbenzimidazole + H+ (R04148, EC 2.4.2.21). Catalysed by nicotinate-nucleotide--dimethylbenzimidazole phosphoribosyltransferase: cobT (CD241_1569).
Step 7: N1-(5-Phospho-alpha-D-ribosyl)-5,6-dimethylbenzimidazole <=> alpha-Ribazole. N1-(5-Phospho-alpha-D-ribosyl)-5,6-dimethylbenzimidazole + H2O <=> alpha-Ribazole + Orthophosphate (R04594, EC 3.1.3.73). Catalysed by ribonuclease H / adenosylcobalamin/alpha-ribazole phosphatase: CD241_1611.
Step 8: Adenosine-GDP-cobinamide + alpha-Ribazole <=> Cobamide coenzyme. Cobamide coenzyme + GMP <=> Adenosine-GDP-cobinamide + alpha-Ribazole (R05223, EC 2.7.8.26). Catalysed by adenosylcobinamide-GDP ribazoletransferase: cobS (CD241_1570).

[Gluconeogenesis, oxaloacetate => fructose-6P (module M00003, complete in this genome)]
Step 1: Oxaloacetate <=> Phosphoenolpyruvate. GTP + Oxaloacetate <=> GDP + Phosphoenolpyruvate + CO2 (R00431, EC 4.1.1.32). Catalysed by phosphoenolpyruvate carboxykinase (GTP): pck (CD241_2066). Alternatively: ITP + Oxaloacetate <=> IDP + Phosphoenolpyruvate + CO2 (R00726, EC 4.1.1.32). Catalysed by phosphoenolpyruvate carboxykinase (GTP): pck.
Step 2: Phosphoenolpyruvate <=> 2-Phospho-D-glycerate. Reaction R00658 (eno), as in step 9 of module M00001.
Step 3: 2-Phospho-D-glycerate <=> 3-Phospho-D-glycerate. Reaction R01518 (gpmA), as in step 8 of module M00001.
Step 4: 3-Phospho-D-glycerate <=> 3-Phospho-D-glyceroyl phosphate. Reaction R01512 (pgk), as in step 7 of module M00001.
Step 5: 3-Phospho-D-glyceroyl phosphate <=> D-Glyceraldehyde 3-phosphate. Reaction R01061 (gapB, gapA), as in step 6 of module M00001.
Step 6: D-Glyceraldehyde 3-phosphate <=> Glycerone phosphate. Reaction R01015 (tpi), as in step 5 of module M00001.
Step 7: Glycerone phosphate + D-Glyceraldehyde 3-phosphate <=> D-Fructose 1,6-bisphosphate. Reaction R01068 (fda), as in step 4 of module M00001.
Step 8: D-Fructose 1,6-bisphosphate <=> D-Fructose 6-phosphate. D-Fructose 1,6-bisphosphate + H2O <=> D-Fructose 6-phosphate + Orthophosphate (R00762, EC 3.1.3.11). Catalysed by fructose-1,6-bisphosphatase II: fbp (CD241_0845).
